One subsystem of Model Exported from COBRA Toolbox (emilpaulitz/PCM), a genome-scale metabolic model of Arabidopsis thaliana: 6 reactions and 14 genes.

1. isopentenyl-diphosphate Delta3-Delta2-isomerase, EC 5.3.3.2
   [PR0101] Isopentenyl_diphosphate <-> Dimethylallyl_diphosphate  (chloroplast)
   Genes: LOC119992179 or LOC120007948 or lcl_NC_052253.1_prot_XP_038694770.1_25

2. 1-deoxy-D-xylulose-5-phosphate_isomeroreductase, EC 1.1.1.267
   NADP+ + 2-C-Methyl-D-erythritol_4-phosphate <-> NADPH + H+, proton + 1-Deoxy-D-xylulose_5-phosphate  (chloroplast)
   Genes: LOC119984402

3. 1-deoxy-D-xylulose-5-phosphate_synthase, EC 2.2.1.7
   Pyruvate + H+, proton + Glyceraldehyde 3-phosphate -> CO2, carbon dioxide + 1-Deoxy-D-xylulose_5-phosphate  (chloroplast)
   Genes: LOC119986406 or LOC119996432 or lcl_NC_052244.1_prot_XP_038721195.1_2609 or lcl_NC_052244.1_prot_XP_038721197.1_2610 or lcl_NC_052245.1_prot_XP_038722263.1_1769 or lcl_NC_052245.1_prot_XP_038722264.1_1770

4. 2-C-methyl-D-erythritol 4-phosphate cytidylyltransferase, EC 2.7.7.60
   Cytidine triphosphate + H+, proton + 2-C-Methyl-D-erythritol_4-phosphate <-> Diphosphate, Pyrophosphate + 4-Cytidine_5-diphospho-2-C-methyl-D-erythritol  (chloroplast)

5. CDP-ME_kinase, EC 2.7.1.148
   Adenosine 5-triphosphate + 4-Cytidine_5-diphospho-2-C-methyl-D-erythritol -> Adenosine 5-diphosphate + H+, proton + 2-Phospho-4-cytidine_5-diphospho-2-C-methyl-D-erythritol  (chloroplast)
   Genes: LOC119991069 or LOC120011588

6. 2-Phospho-4-(cytidine 5'-diphospho)-2-C-methyl-D-erythritol CMP-lyase (cyclizing), EC 4.6.1.12
   2-Phospho-4-cytidine_5-diphospho-2-C-methyl-D-erythritol -> Cytidine 5-monophosphate + 2-C-Methyl-D-erythritol 2 4-cyclodiphosphate  (chloroplast)
   Genes: LOC119986503 or lcl_NC_052251.1_prot_XP_038687006.1_748

Genes: LOC119992179, LOC120007948, lcl_NC_052253.1_prot_XP_038694770.1_25, LOC119986503, lcl_NC_052251.1_prot_XP_038687006.1_748, LOC119986406, LOC119996432, lcl_NC_052244.1_prot_XP_038721195.1_2609, lcl_NC_052244.1_prot_XP_038721197.1_2610, lcl_NC_052245.1_prot_XP_038722263.1_1769, lcl_NC_052245.1_prot_XP_038722264.1_1770, LOC119984402, LOC119991069, LOC120011588

Subsystem: MetaCyc:methylerythritol phosphate pathway I